Pentose and glucuronate interconversions - Bacillus sp. OxB-1
KEGG pathway baco00040
Organism: Bacillus sp. OxB-1 (Prokaryotes > Bacteria > Bacilli > Bacillus)
Derived from the reference map by orthology, which does not show that the pathway is active here.
Class: Metabolism > Carbohydrate metabolism

Reactions:
  Xylitol <=> D-Xylulose. Xylitol + NAD+ <=> D-Xylulose + NADH + H+ (R01896, EC 1.1.1.14). Catalysed by L-iditol 2-dehydrogenase: OXB_2778, OXB_2784.
  2,5-Dioxopentanoate => 2-Oxoglutarate. 2,5-Dioxopentanoate + NAD+ + H2O <=> 2-Oxoglutarate + NADH + H+ (R11768, EC 1.2.1.-). Catalysed by alpha-ketoglutaric semialdehyde dehydrogenase: OXB_0866, OXB_1318, OXB_3156.
  D-Ribulose 5-phosphate <=> D-Xylulose 5-phosphate (R01529, EC 5.1.3.1). Catalysed by ribulose-phosphate 3-epimerase: OXB_2001.
